One subsystem of 451.12 (emmamglass/PATHGENN), a genome-scale metabolic model of Legionella micdadei: 18 reactions and 17 genes.
The model file names no subsystems; reactions are grouped by the subsystem or pathway that their identifiers have in BiGG, VMH, KEGG or MetaCyc, so a group may be only a fragment of its pathway.
Identifiers like tmc:LMI_3164 are KEGG genes, often of other species, which seem to stand in for this genome's matching genes.

1. sedoheptulose 7-phosphate isomerase, EC 5.3.1.28
   Sedoheptulose7-phosphate <=> D-Glycero-D-manno-heptose7-phosphate  (cytosol)
   Genes: tmc:LMI_3164

2. D-glycero-D-manno-heptose 7-phosphate kinase, EC 2.7.1.167
   ATP + D-Glycero-D-manno-heptose7-phosphate <=> D-Glycero-D-manno-heptose1-7-bisphosphate + ADP + H+  (cytosol)
   Genes: mpa:MAP_3252

3. D-Glycero-Beta-D-Manno-Heptose 1,7-Bisphosphate 7-Phosphohydrolase, EC 3.1.3.82
   H2O + D-Glycero-D-manno-heptose1-7-bisphosphate <=> Phosphate + D-Glycero-D-manno-heptose1-phosphate  (cytosol)
   Genes: tmc:LMI_0943

4. D-glycero-D-manno-hepose 1-phosphate adenyltransferase, EC 2.7.7.70
   D-Glycero-D-manno-heptose1-phosphate + ATP => ADP-D-glycero-D-manno-heptose + PPi  (cytosol)
   Genes: mpa:MAP_3252

5. D-glycero-alpha-D-manno-heptose 7-phosphate aldose-ketose-isomerase, EC 5.3.1.28
   Sedoheptulose7-phosphate <=> (5R)-5-[(1R)-1-hydroxy-2-(phosphonatooxy)ethyl]-alpha-D-lyxopyranose  (cytosol)
   Genes: tmc:LMI_3164

6. Udp-2,3-Diacylglucosamine Pyrophosphatase, EC 3.6.1.54
   H2O + UDP-2,3-bis(3-hydroxytetradecanoyl)glucosamine => Lipid X + 2 H+ + UMP  (cytosol)
   Genes: tmc:LMI_1485

7. Udp-2,3-Bis(3-Hydroxytetradecanoyl)Glucosamine:2,3-Bis-(3-Hydroxytetradecanoyl)-Alpha-D-Glucosaminyl-1-Phosphate 2,3-Bis(3-Hydroxytetradecanoyl)-Glucosaminyltransferase, EC 2.4.1.182
   UDP-2,3-bis(3-hydroxytetradecanoyl)glucosamine + Lipid X <=> Lipid A disaccharide + UDP  (cytosol)
   Genes: tmc:LMI_1760

8. Lipid-A 4'-Kinase, EC 2.7.1.130
   Lipid A disaccharide + ATP <=> Lipid IV(A) + ADP + H+  (cytosol)
   Genes: nco:AAW31_10885 or tmc:LMI_0972

9. Cmp-3-Deoxy-D-Manno-Oct-2-Ulosonate:Lipid Iva 3-Deoxy-D-Manno-Oct-2-Ulosonate Transferase, EC 2.4.99.12
   CMP-KDO + Lipid IV(A) <=> KDO-lipid IV(A) + CMP + H+  (cytosol)
   Genes: tmc:LMI_2493 or hor:Hore_18890

10. Cmp-3-Deoxy-D-Manno-Oct-2-Ulosonate:(Kdo)-Lipid Iva 3-Deoxy-D-Manno-Oct-2-Ulosonate Transferase, EC 2.4.99.13
   KDO-lipid IV(A) + CMP-KDO <=> kdo2-lipid iva + CMP + H+  (cytosol)
   Genes: tmc:LMI_2493 or hor:Hore_18890

11. LAUROYLACYLTRAN-RXN, EC 2.3.1.-, 2.3.1.241
   kdo2-lipid iva + Dodecanoyl-ACP <=> Lauroyl-KDO2-lipid IV(A) + ACP  (cytosol)
   Genes: tmc:LMI_0476

12. (3R)-3-Hydroxymyristoyl-[Acyl-Carrier Protein]:Udp-3-O-[(3R)-3-Hydroxymyristoyl]-Alpha-D-Glucosamine N-Acetyltransferase, EC 2.3.1.191
   UDP-2,3-bis(3-hydroxytetradecanoyl)glucosamine + ACP <=> UDP-3-O-(beta-hydroxymyristoyl)-D-glucosamine + HMA  (cytosol)
   Genes: tmc:LMI_0843 or tmc:LMI_3008

13. LpxC deacetylase, EC 3.5.1.108
   UDP-3-O-(beta-hydroxymyristoyl)-N-acetylglucosamine + H2O <=> Acetate + UDP-3-O-(beta-hydroxymyristoyl)-D-glucosamine  (cytosol)
   Genes: tmc:LMI_0326

14. (R)-3-Hydroxytetradecanoly-[Acyl-Carrier-Protein]:Udp-N-Acetyl-Glucosamine 3-O-(3-Hydroxytetradecanoyl)Transferase, EC 2.3.1.129
   UDP-N-acetylglucosamine + H+ + HMA <=> UDP-3-O-(beta-hydroxymyristoyl)-N-acetylglucosamine + ACP  (cytosol)
   Genes: tmc:LMI_0845

15. 2-Dehydro-3-deoxy-D-octonate-8-phosphate, EC 2.5.1.55, 4.1.2.16
   H2O + Phosphoenolpyruvate + D-Arabinose5-phosphate => Phosphate + 3-Deoxy-D-manno-octulosonate8-phosphate  (cytosol)
   Genes: tmc:LMI_1950

16. 3-Deoxy-Manno-Octulosonate-8-Phosphatase, EC 3.1.3.45
   3-Deoxy-D-manno-octulosonate8-phosphate + H2O => Phosphate + KDO  (cytosol)
   Genes: tmc:LMI_1233

17. CTP:3-deoxy-D-manno-octulosonate cytidylyltransferase, EC 2.7.7.38
   KDO + CTP => CMP-KDO + PPi + H+  (cytosol)
   Genes: tmc:LMI_1021

18. D-Glycero-Alpha-D-Manno-Heptose 1,7-Bisphosphate 7-Phosphohydrolase, EC 3.1.3.83
   (5R)-5-[(1R)-1-hydroxy-2-(phosphonatooxy)ethyl]-1-O-phosphonato-alpha-D-lyxopyranose + H2O <=> 1-O-phosphonato-D-glycero-alpha-D-manno-heptopyranose + Phosphate  (cytosol)
   Genes: tmc:LMI_0943

Subsystem: Lipopolysaccharide biosynthesis